L-Threonine Degradation to Methylglyoxal (SMP0666909)

Organism: Pseudomonas aeruginosa
Category: Metabolite Pathway / Metabolic
Propagated by homology from SMP0002118

Description:
L-threonine is degrade into methylglyoxal (pyruvaldehyde) by first reacting with a NDA dependent threonine dehydrogenase resulting in the release of a hydrogen ion, an NADH and a 2-amino-3-oxobutanoate. The latter compound reacts spontaneously with a hydrogen ion resulting in the release of a carbon dioxide and a aminoacetone. The aminoacetone in turn reacts with an oxygen and a water molecule through an aminoacetone oxidase resulting in the release of a hydrogen peroxide, ammonium and a methylglyoxal which can then be incorporated in the methylglyoxal degradation pathways.